# Carotenoid biosynthesis - Brucella suis VBI22
KEGG pathway bsv00906
Organism: Brucella suis VBI22 (Prokaryotes > Bacteria > Alphaproteobacteria > Brucella)
Projected from a reference pathway through KEGG orthologs, so not all of it need apply to this organism.
Class: Metabolism > Metabolism of terpenoids and polyketides

Reactions
Geranylgeranyl diphosphate => Prephytoene diphosphate. 2 Geranylgeranyl diphosphate <=> Diphosphate + Prephytoene diphosphate (R02065, EC 2.5.1.32). Catalysed by 15-cis-phytoene synthase: BSVBI22_A0889.
Prephytoene diphosphate => 15-cis-Phytoene. Prephytoene diphosphate <=> Diphosphate + 15-cis-Phytoene (R04218, EC 2.5.1.32). Catalysed by 15-cis-phytoene synthase: BSVBI22_A0889.
Prephytoene diphosphate => 15-cis-Phytoene. Prephytoene diphosphate <=> all-trans-Phytoene + Diphosphate (R07270, EC 2.5.1.32). Catalysed by 15-cis-phytoene synthase: BSVBI22_A0889.
